Secondary Metabolites: Valine and L-Leucine Biosynthesis from Pyruvate (SMP0463449)

Organism: Haemophilus parainfluenzae T3T1
Category: Metabolite Pathway / Metabolic
Propagated by homology from SMP0000994

Description
The biosynthesis of Valine and L-leucine from pyruvic acid starts with pyruvic acid interacting with a hydrogen ion through a acetolactate synthase / acetohydroxybutanoate synthase resulting in a release of a carbon dioxide, a (S)-2-acetolactate. The latter compound then interacts with a hydrogen ion through a NADPH-driven acetohydroxy acid isomeroreductase resulting in the release of a NADP, a (R) 2,3-dihydroxy-3-methylvalerate. The latter compound is then dehydrated by a dihydroxy acid dehydratase resulting in the release of a water molecule an 3-methyl-2-oxovaleric acid. The 3-methyl-2-oxovaleric acid can produce an L-valine by interacting with a L-glutamic acid through a Valine Transaminase resulting in the release of a Oxoglutaric acid and a L-valine. The 3-methyl-2-oxovaleric acid then interacts with an acetyl-CoA and a water molecule through a 2-isopropylmalate synthase resulting in the release of a hydrogen ion, a Coenzyme A and a 2-Isopropylmalic acid. The isopropylimalic acid is then hydrated by interacting with a isopropylmalate isomerase resulting in a 3-isopropylmalate. This compound then interacts with an NAD driven 3-isopropylmalate dehydrogenase resulting in a NADH, a hydrogen ion and a 2-isopropyl-3-oxosuccinate. The latter compound then interacts with hydrogen ion spontaneously resulting in a carbon dioxide and a ketoleucine. The ketoleucine then interacts with a L-glutamic acid through a branched-chain amino-acid aminotransferase resulting in the oxoglutaric acid and L-leucine.